A KEGG organism pathway
Organism: Bacillus sp. A260 (Prokaryotes > Bacteria > Bacilli > Bacillus)
Projected from a reference pathway through KEGG orthologs, so not all of it need apply to this organism.
Only part of this genome's gene assignments is listed here.

Reaction sequence 1 (genes listed for only part of it):
1) D-Glucose 1-phosphate => dTDP-glucose. Reaction R02328.
2) dTDP-glucose => dTDP-4-oxo-6-deoxy-D-glucose. dTDP-glucose <=> dTDP-4-oxo-6-deoxy-D-glucose + H2O (R06513, EC 4.2.1.46). Catalysed by dTDP-glucose 4,6-dehydratase: rfbB (GD442_06005).
3) dTDP-4-oxo-6-deoxy-D-glucose => dTDP-4-dehydro-beta-L-rhamnose. Reaction R06514.
4) dTDP-4-dehydro-beta-L-rhamnose => dTDP-L-rhamnose. dTDP-L-rhamnose + NADP+ <=> dTDP-4-dehydro-beta-L-rhamnose + NADPH + H+ (R02777, EC 1.1.1.133). Catalysed by dTDP-4-dehydrorhamnose reductase: rfbD (GD442_06010).

The pathway described above: Polyketide sugar unit biosynthesis - Bacillus sp. A260
KEGG pathway baaz00523
Class: Metabolism > Metabolism of terpenoids and polyketides

Modules complete in this genome:
* dTDP-L-Rha biosynthesis, Glc-1P => dTDP-L-Rha (M00793)
